Lipid Metabolism in an organism or community that the file does not name
Subsystem of SRR9220700.asm1 (Gibbons-Lab/2021_microbiome_course_data), a genome-scale metabolic model of an organism or community that the file does not name. It holds 9 reactions and 7 genes.
The model file names no subsystems; reactions are grouped by the subsystem or pathway that their identifiers have in BiGG, VMH, KEGG or MetaCyc, so a group may be only a fragment of its pathway.

1. 2-methylpropanoyl-CoA enzyme N6-dihydrolipoyllysine
   Dihydrolipoamide + Isobutyryl-CoA <-> S-(2-Methylpropanoyl)-dihydrolipoamide + CoA + H+  (cytosol)

2. BKDA2
   3-Methyl-2-oxobutanoate + Lipoamide -> S-(2-Methylpropanoyl)-dihydrolipoamide + CO2  (cytosol)
   Genes: k141_71_41 and k141_71_42

3. Glycerate kinase
   ATP + (R)-Glycerate -> 3-Phospho-D-glycerate + ADP + H+  (cytosol)
   Genes: k141_33_29

4. Glycerophosphodiester phosphodiesterase (Glycerophosphocholine)
   Sn-Glycero-3-phosphocholine + H2O -> Choline + Glycerol 3-phosphate + H+  (extracellular space)
   Genes: k141_11_308 or k141_86_9

5. Glycerophosphodiester phosphodiesterase (Glycerophosphoethanolamine)
   Glycerophosphoglycerol + H2O -> Glycerol 3-phosphate + Glycerol + H+  (extracellular space)
   Genes: k141_11_308 or k141_86_9

6. Glycerophosphodiester phosphodiesterase (Glycerophosphoserine)
   Glycerophosphoserine + H2O -> Glycerol 3-phosphate + H+ + L-Serine  (extracellular space)
   Genes: k141_11_308 or k141_86_9

7. Glycerophosphodiester phosphodiesterase (Glycerophosphoglycerol)
   Glycerophosphoglycerol [extracellular space] + H2O [cytosol] -> Glycerol 3-phosphate [cytosol] + Glycerol [cytosol] + H+ [cytosol]
   Genes: k141_11_308 or k141_86_9

8. Glycerol kinase (reversible)
   ATP + Glycerol -> ADP + Glycerol 3-phosphate + H+  (cytosol)
   Genes: k141_18_5

9. NAD diphosphatase, peroxisomal
   H2O + NAD+ <-> AMP + NMN + 2 H+  (cytosol)
   Genes: k141_85_118